Cardiolipin Biosynthesis CL(a-13:0/i-16:0/i-21:0/i-19:0)[rac] (PW601387)

Organism: Bos taurus
Category: Metabolic
Propagated by homology from PW456073

Summary:
Cardiolipin (CL) is an important component of the inner mitochondrial membrane where it constitutes about 20% of the total lipid composition. It is essential for the optimal function of numerous enzymes that are involved in mitochondrial energy metabolism (Wikipedia). Cardiolipin biosynthesis occurs mainly in the mitochondria, but there also exists an alternative synthesis route for CDP-diacylglycerol that takes place in the endoplasmic reticulum. This second route may supplement this pathway. All membrane-localized enzymes are coloured dark green in the image. First, dihydroxyacetone phosphate (or glycerone phosphate) from glycolysis is used by the cytosolic enzyme glycerol-3-phosphate dehydrogenase [NAD(+)] to synthesize sn-glycerol 3-phosphate. Second, the mitochondrial outer membrane enzyme glycerol-3-phosphate acyltransferase esterifies an acyl-group to the sn-1 position of sn-glycerol 3-phosphate to form 1-acyl-sn-glycerol 3-phosphate (lysophosphatidic acid or LPA). Third, the enzyme 1-acyl-sn-glycerol-3-phosphate acyltransferase converts LPA into phosphatidic acid (PA or 1,2-diacyl-sn-glycerol 3-phosphate) by esterifying an acyl-group to the sn-2 position of the glycerol backbone. PA is then transferred to the inner mitochondrial membrane to continue cardiolipin synthesis. Fourth, magnesium-dependent phosphatidate cytidylyltransferase catalyzes the conversion of PA into CDP-diacylglycerol. Fifth, CDP-diacylglycerol--glycerol-3-phosphate 3-phosphatidyltransferase synthesizes phosphatidylglycerophosphate (PGP). Sixth, phosphatidylglycerophosphatase and protein-tyrosine phosphatase dephosphorylates PGP to form phosphatidylglycerol (PG). Last, cardiolipin synthase catalyzes the synthesis of cardiolipin by transferring a phosphatidyl group from a second CDP-diacylglycerol to PG. It requires a divalent metal cation cofactor.

Proteins:
Glycerol-3-phosphate dehydrogenase [NAD(+)], cytoplasmic (GPD1, Q5EA88); Glycerol-3-phosphate dehydrogenase [NAD(+)], cytoplasmic (GPD1, Q2HJE6); Phosphatidate cytidylyltransferase 2 (CDS2, A0JNC1); CDP-diacylglycerol--glycerol-3-phosphate 3-phosphatidyltransferase, mitochondrial (PGS1, Q2KJ28); Glycerol-3-phosphate acyltransferase; 1-Acyl-sn-glycerol-3-phosphate acyltransferase epsilon; Phosphatidylglycerophosphatase and protein-tyrosine phosphatase 1; Cardiolipin synthase

Genes in the diagram:
GPAM, AGPAT4, PTPMT1, CRLS1

Metabolites:
Anteisotridecanoyl-CoA; CDP-DG(a-13:0/i-16:0); CDP-DG(i-21:0/i-19:0); Coenzyme A; Cytidine monophosphate; Cytidine triphosphate; Dihydroxyacetone phosphate; Glycerol 3-phosphate; Hydrogen Ion; Isohexadecanoyl-CoA; LysoPA(a-13:0/0:0); NAD; NADH; PA(a-13:0/i-16:0); PG(16:0/16:0); PGP(a-13:0/i-16:0); Phosphate; Pyrophosphate; Water

Reactions among these elements:
1. Dihydroxyacetone phosphate + NADH => Glycerol 3-phosphate + NAD; catalyst: Glycerol-3-phosphate dehydrogenase [NAD(+)], cytoplasmic (GPD1)
2. Anteisotridecanoyl-CoA + Glycerol 3-phosphate => Coenzyme A + LysoPA(a-13:0/0:0); catalyst: Glycerol-3-phosphate acyltransferase
3. LysoPA(a-13:0/0:0) + Isohexadecanoyl-CoA => PA(a-13:0/i-16:0) + Coenzyme A; catalyst: 1-Acyl-sn-glycerol-3-phosphate acyltransferase epsilon
4. Cytidine triphosphate + PA(a-13:0/i-16:0) => Pyrophosphate + CDP-DG(a-13:0/i-16:0); catalyst: Phosphatidate cytidylyltransferase 2
5. CDP-DG(a-13:0/i-16:0) + Glycerol 3-phosphate => PGP(a-13:0/i-16:0) + Cytidine monophosphate; catalyst: CDP-diacylglycerol--glycerol-3-phosphate 3-phosphatidyltransferase, mitochondrial